Cardiolipin Biosynthesis CL(20:4(5Z,8Z,11Z,14Z)/22:5(7Z,10Z,13Z,16Z,19Z)/22:5(4Z,7Z,10Z,13Z,16Z)/16:0) (SMP0029768, PW030645)

Organism: Homo sapiens
Category: Metabolic

Summary
Cardiolipin (CL) is an important component of the inner mitochondrial membrane where it constitutes about 20% of the total lipid composition. It is essential for the optimal function of numerous enzymes that are involved in mitochondrial energy metabolism. (Wikipedia) Cardiolipin biosynthesis occurs mainly in the mitochondria, but there also exists an alternative synthesis route for CDP-diacylglycerol that takes place in the endoplasmic reticulum. This second route may supplement this pathway. All membrane-localized enzymes are coloured dark green in the image. First, dihydroxyacetone phosphate (or glycerone phosphate) from glycolysis is used by the cytosolic enzyme glycerol-3-phosphate dehydrogenase [NAD(+)] to synthesize sn-glycerol 3-phosphate. Second, the mitochondrial outer membrane enzyme glycerol-3-phosphate acyltransferase esterifies an acyl-group to the sn-1 position of sn-glycerol 3-phosphate to form 1-acyl-sn-glycerol 3-phosphate (lysophosphatidic acid or LPA). Third, the enzyme 1-acyl-sn-glycerol-3-phosphate acyltransferase converts LPA into phosphatidic acid (PA or 1,2-diacyl-sn-glycerol 3-phosphate) by esterifying an acyl-group to the sn-2 position of the glycerol backbone. PA is then transferred to the inner mitochondrial membrane to continue cardiolipin synthesis. Fourth, magnesium-dependent phosphatidate cytidylyltransferase catalyzes the conversion of PA into CDP-diacylglycerol. Fifth, CDP-diacylglycerol--glycerol-3-phosphate 3-phosphatidyltransferase synthesizes phosphatidylglycerophosphate (PGP). Sixth, phosphatidylglycerophosphatase and protein-tyrosine phosphatase dephosphorylates PGP to form phosphatidylglycerol (PG). Last, cardiolipin synthase catalyzes the synthesis of cardiolipin by transferring a phosphatidyl group from a second CDP-diacylglycerol to PG. It requires a divalent metal cation cofactor.

Steps
1. NADH + Dihydroxyacetone phosphate + Hydrogen Ion => NAD + Glycerol 3-phosphate; catalysed by Glycerol-3-phosphate dehydrogenase [NAD(+)], cytoplasmic (GPD1)
2. Arachidonyl-CoA + Glycerol 3-phosphate => Coenzyme A + LPA(20:4(5Z,8Z,11Z,14Z)/0:0); catalysed by Glycerol-3-phosphate acyltransferase 1, mitochondrial (GPAM)
3. Clupanodonoyl-CoA + LPA(20:4(5Z,8Z,11Z,14Z)/0:0) => Coenzyme A + PA(20:4(5Z,8Z,11Z,14Z)/22:5(7Z,10Z,13Z,16Z,19Z)); catalysed by 1-acyl-sn-glycerol-3-phosphate acyltransferase epsilon (AGPAT5)
4. Cytidine triphosphate + PA(20:4(5Z,8Z,11Z,14Z)/22:5(7Z,10Z,13Z,16Z,19Z)) => CDP-DG(20:4(5Z,8Z,11Z,14Z)/22:5(7Z,10Z,13Z,16Z,19Z)) + Pyrophosphate; catalysed by Phosphatidate cytidylyltransferase 2 (CDS2); EC 2.7.7.41
5. CDP-DG(20:4(5Z,8Z,11Z,14Z)/22:5(7Z,10Z,13Z,16Z,19Z)) + Glycerol 3-phosphate => Cytidine monophosphate + PGP(20:4(5Z,8Z,11Z,14Z)/22:5(7Z,10Z,13Z,16Z,19Z)); catalysed by CDP-diacylglycerol--glycerol-3-phosphate 3-phosphatidyltransferase, mitochondrial (PGS1); EC 2.7.8.5
6. PGP(20:4(5Z,8Z,11Z,14Z)/22:5(7Z,10Z,13Z,16Z,19Z)) + Water => PG(20:4(5Z,8Z,11Z,14Z)/22:5(7Z,10Z,13Z,16Z,19Z)) + Phosphate; catalysed by Phosphatidylglycerophosphatase and protein-tyrosine phosphatase 1 (PTPMT1)
7. PG(20:4(5Z,8Z,11Z,14Z)/22:5(7Z,10Z,13Z,16Z,19Z)) + CDP-DG(22:5(4Z,7Z,10Z,13Z,16Z)/16:0) => Cytidine monophosphate + CL(20:4(5Z,8Z,11Z,14Z)/22:5(7Z,10Z,13Z,16Z,19Z)/22:5(4Z,7Z,10Z,13Z,16Z)/16:0); catalysed by Cardiolipin synthase (CRLS1)

Linked pathways
Glycolysis via Dihydroxyacetone phosphate

Proteins
Phosphatidate cytidylyltransferase 2 (CDS2, O95674); Cardiolipin synthase (CRLS1, Q9UJA2); CDP-diacylglycerol--glycerol-3-phosphate 3-phosphatidyltransferase, mitochondrial (PGS1, Q32NB8); Glycerol-3-phosphate acyltransferase 1, mitochondrial (GPAM, Q9HCL2); Glycerol-3-phosphate dehydrogenase [NAD(+)], cytoplasmic (GPD1, P21695); Phosphatidylglycerophosphatase and protein-tyrosine phosphatase 1 (PTPMT1, Q8WUK0); 1-acyl-sn-glycerol-3-phosphate acyltransferase epsilon (AGPAT5, Q9NUQ2)

Metabolites
Arachidonyl-CoA; CDP-DG(20:4(5Z,8Z,11Z,14Z)/22:5(7Z,10Z,13Z,16Z,19Z)); CDP-DG(22:5(4Z,7Z,10Z,13Z,16Z)/16:0); CL(20:4(5Z,8Z,11Z,14Z)/22:5(7Z,10Z,13Z,16Z,19Z)/22:5(4Z,7Z,10Z,13Z,16Z)/16:0); Clupanodonoyl-CoA; Coenzyme A; Cytidine monophosphate; Cytidine triphosphate; Dihydroxyacetone phosphate; Glycerol 3-phosphate; Hydrogen Ion; LPA(20:4(5Z,8Z,11Z,14Z)/0:0); NAD; NADH; PA(20:4(5Z,8Z,11Z,14Z)/22:5(7Z,10Z,13Z,16Z,19Z)); PG(20:4(5Z,8Z,11Z,14Z)/22:5(7Z,10Z,13Z,16Z,19Z)); PGP(20:4(5Z,8Z,11Z,14Z)/22:5(7Z,10Z,13Z,16Z,19Z)); Phosphate; Pyrophosphate; Water

References
PMID 16678169, PMID 21173190, PMID 22409430, PMID 18238778, PMID 16460752, PMID 24549054, PMID 7772607, PMID 14702039, PMID 17974005